Pathway: Metabolic pathways - Bordetella hinzii (part 8 of 9)
KEGG pathway bhz01100
Organism: Bordetella hinzii (Prokaryotes > Bacteria > Betaproteobacteria > Bordetella)
The steps and any description are KEGG's general ones. This genome's genes are matched to them by orthology.

[Further reactions]
- sn-Glycerol 3-phosphate <=> Glycerone phosphate. sn-Glycerol 3-phosphate + FAD <=> Glycerone phosphate + FADH2 (R00848, EC 1.1.5.3). Catalysed by glycerol-3-phosphate dehydrogenase: glpD (ACR54_02134).
- sn-Glycerol 3-phosphate <=> 1-Acyl-sn-glycerol 3-phosphate. Acyl phosphate + sn-Glycerol 3-phosphate <=> 1-Acyl-sn-glycerol 3-phosphate + Orthophosphate (R12241, EC 2.3.1.275). Catalysed by acyl phosphate:glycerol-3-phosphate acyltransferase: plsY (ACR54_02172).
- 1,2-Diacyl-sn-glycerol <=> Phosphatidate. ATP + 1,2-Diacyl-sn-glycerol <=> ADP + Phosphatidate (R02240, EC 2.7.1.107). Catalysed by diacylglycerol kinase (ATP): dgkA (ACR54_00797).
- CDP-diacylglycerol <=> Phosphatidylglycerophosphate. CDP-diacylglycerol + sn-Glycerol 3-phosphate <=> CMP + Phosphatidylglycerophosphate (R01801, EC 2.7.8.5). Catalysed by CDP-diacylglycerol---glycerol-3-phosphate 3-phosphatidyltransferase: pgsA (ACR54_01405).
- Phosphatidylglycerophosphate <=> Phosphatidylglycerol. Phosphatidylglycerophosphate + H2O <=> Phosphatidylglycerol + Orthophosphate (R02029, EC 3.1.3.27). Catalysed by phosphatidylglycerophosphatase A: pgpA (ACR54_00793).
- Cardiolipin <=> Phosphatidylglycerol. 2 Phosphatidylglycerol <=> Cardiolipin + Glycerol (R07390, EC 2.7.8.-). Catalysed by cardiolipin synthase A/B: ybhO_1 (ACR54_00138), clsA (ACR54_01173), ywiE (ACR54_02878).
- Cardiolipin <=> Phosphatidylglycerol. Phosphatidylglycerol + Phosphatidylethanolamine <=> Cardiolipin + Ethanolamine (R11062, EC 2.7.8.-). Catalysed by cardiolipin synthase C: ybhO_2 (ACR54_00361).
- D-Glucose 6-phosphate <=> D-Fructose 6-phosphate (R00771, EC 5.3.1.9). Catalysed by glucose-6-phosphate isomerase: pgi.
- D-Ornithine <=> 5-Amino-2-oxopentanoic acid. D-Ornithine + 2-Oxo acid <=> 5-Amino-2-oxopentanoic acid + D-Amino acid (R02459, EC 2.6.1.21). Catalysed by D-alanine transaminase: dat.
- Glutathione <=> Cys-Gly. Glutathione + H2O <=> Cys-Gly + L-Glutamate (R00494, EC 3.4.19.13). Catalysed by gamma-glutamyltranspeptidase / glutathione hydrolase: acyI (ACR54_01379), ywrD_1 (ACR54_02733), ywrD_2 (ACR54_03027), ywrD_3 (ACR54_03575), ggt (ACR54_03816).
- Cys-Gly <=> Glycine + L-Cysteine. Cys-Gly + H2O <=> L-Cysteine + Glycine (R00899, EC 3.4.11.1, 3.4.11.2). Catalysed by leucyl aminopeptidase: pepA (ACR54_03284); aminopeptidase N: pepN (ACR54_02914).
- Glutathione <=> (5-L-Glutamyl)-L-amino acid. Glutathione + L-Amino acid <=> Cys-Gly + (5-L-Glutamyl)-L-amino acid (R01262, EC 2.3.2.2). Catalysed by gamma-glutamyltranspeptidase / glutathione hydrolase: acyI, ywrD_1, ywrD_2, ywrD_3, ggt.
- Glutathione <=> R-S-Glutathione. RX + Glutathione <=> Halide + R-S-Glutathione (R03522, EC 2.5.1.18). Catalysed by glutathione S-transferase: sspA_1 (ACR54_00085), gstB_1 (ACR54_00445), yfcF (ACR54_01505), yfcG_2 (ACR54_01512), gstB_2 (ACR54_02249), ACR54_02281, gst (ACR54_02282), gstB_4 (ACR54_02462), yibF_2 (ACR54_02897), gstB_5 (ACR54_03348), gstB_6 (ACR54_03585).
- R-S-Glutathione <=> R-S-Cysteinylglycine. R-S-Glutathione + H2O <=> R-S-Cysteinylglycine + L-Glutamate (R03916, EC 2.3.2.2). Catalysed by gamma-glutamyltranspeptidase / glutathione hydrolase: acyI, ywrD_1, ywrD_2, ywrD_3, ggt.
- R-S-Cysteinylglycine <=> S-Substituted L-cysteine. R-S-Cysteinylglycine + H2O <=> S-Substituted L-cysteine + Glycine (R04951, EC 3.4.11.1, 3.4.11.2). Catalysed by leucyl aminopeptidase: pepA; aminopeptidase N: pepN.
- Glutathione disulfide <=> Glutathione. 2 Glutathione + NADP+ <=> Glutathione disulfide + NADPH + H+ (R00115, EC 1.8.1.7). Catalysed by glutathione reductase (NADPH): garB (ACR54_02092).
- Glutathione <=> 5-Oxoproline + Cys-Gly. Glutathione <=> Cys-Gly + 5-Oxoproline (R11861, EC 4.3.2.7). Catalysed by glutathione-specific gamma-glutamylcyclotransferase: ACR54_03809, ACR54_03925.
- Glutathione disulfide <=> Glutathione. Hydrogen peroxide + 2 Glutathione <=> Glutathione disulfide + 2 H2O (R00274, EC 1.11.1.9). Catalysed by glutathione peroxidase: gpx1 (ACR54_02580).
- Glutathione disulfide <=> Glutathione. 2 Glutathione + ROOH <=> Glutathione disulfide + H2O + ROH (R12578, EC 1.11.1.27). Catalysed by glutathione-dependent peroxiredoxin: ACR54_02183; glutaredoxin/glutathione-dependent peroxiredoxin: ACR54_01328.
- Nitroalkane <=> Nitrite. Ethylnitronate + Oxygen + Reduced FMN <=> Acetaldehyde + Nitrite + FMN + H2O (R00025, EC 1.13.12.16). Catalysed by nitronate monooxygenase: ACR54_03584, ACR54_04305.
- Peptide <=> L-Proline. Peptide + H2O <=> L-Proline + Peptide (R00135, EC 3.4.11.5). Catalysed by proline iminopeptidase: pip_1 (ACR54_00457).
- (R)-Malate <=> Pyruvate. (R)-Malate + NAD+ <=> Pyruvate + CO2 + NADH + H+ (R00215, EC 1.1.1.83). Catalysed by tartrate dehydrogenase/decarboxylase / D-malate dehydrogenase: dmlA (ACR54_02950), ACR54_03778.
- 4-Carboxy-4-hydroxy-2-oxoadipate <=> Oxaloacetate. 4-Carboxy-4-hydroxy-2-oxoadipate <=> Oxaloacetate + Pyruvate (R00350, EC 4.1.3.17). Catalysed by 4-hydroxy-4-methyl-2-oxoglutarate aldolase: proA_5.
- 4-Hydroxy-2-oxoglutarate <=> Glyoxylate. 4-Hydroxy-2-oxoglutarate <=> Pyruvate + Glyoxylate (R00470, EC 4.1.3.42). Catalysed by 2-dehydro-3-deoxyphosphogluconate aldolase / (4S)-4-hydroxy-2-oxoglutarate aldolase: kdgA.
- L-Asparagine <=> L-Aspartate. L-Asparagine + H2O <=> L-Aspartate + Ammonia (R00485, EC 3.5.1.1). Catalysed by L-asparaginase: ansA (ACR54_00005); L-asparaginase / beta-aspartyl-peptidase: iaaA (ACR54_03264).
- Formamide <=> Ammonia. Formamide + H2O <=> Formate + Ammonia (R00524, EC 3.5.1.49). Catalysed by formamidase: fmdA (ACR54_03035).
- Nitrile <=> Ammonia. Nitrile + 2 H2O <=> Carboxylate + Ammonia (R00540, EC 3.5.5.1). Catalysed by nitrilase: nitA, ACR54_03873, ACR54_04418.
- L-Asparagine <=> L-Aspartate. ATP + L-Aspartate + L-Glutamine + H2O <=> AMP + Diphosphate + L-Asparagine + L-Glutamate (R00578, EC 6.3.5.4). Catalysed by asparagine synthase (glutamine-hydrolysing): asnB_1 (ACR54_00090), asnB_2 (ACR54_00091), asnB_3 (ACR54_00100), asnB_4 (ACR54_00720).
- ITP <=> IMP. ITP + H2O <=> IMP + Diphosphate (R00720, EC 3.6.1.66). Catalysed by XTP/dITP diphosphohydrolase: rdgB.
- ITP <=> IDP. ATP + IDP <=> ADP + ITP (R00722, EC 2.7.4.6). Catalysed by nucleoside-diphosphate kinase: ndk.
- Ethanol <=> Acetaldehyde. Ethanol + NAD+ <=> Acetaldehyde + NADH + H+ (R00754, EC 1.1.1.1). Catalysed by S-(hydroxymethyl)glutathione dehydrogenase / alcohol dehydrogenase: flhA_2; alcohol dehydrogenase, propanol-preferring: adh, adhT.
- ADP-ribose <=> D-Ribose 5-phosphate. ADP-ribose + H2O <=> AMP + D-Ribose 5-phosphate (R01054, EC 3.6.1.13, 3.6.1.-). Catalysed by ADP-ribose diphosphatase: nudF (ACR54_01452).
- Butanal <=> Butanoyl-CoA. Butanal + CoA + NAD+ <=> Butanoyl-CoA + NADH + H+ (R01172, EC 1.2.1.10). Catalysed by acetaldehyde dehydrogenase: mhpF.
- O-Acetyl-L-homoserine <=> L-Homocysteine. O-Acetyl-L-homoserine + Hydrogen sulfide <=> L-Homocysteine + Acetate (R01287, EC 2.5.1.49). Catalysed by O-acetylhomoserine (thiol)-lyase: mdeA_1, mdeA_2.
- Acyl-[acyl-carrier protein] <=> trans-2,3-Dehydroacyl-[acyl-carrier protein]. Acyl-[acyl-carrier protein] + NADP+ <=> trans-2,3-Dehydroacyl-[acyl-carrier protein] + NADPH + H+ (R01404, EC 1.3.1.10). Catalysed by enoyl-[acyl-carrier protein] reductase I: fabI_1, fabI_2.
- 5-Methylcytosine <=> Thymine. 5-Methylcytosine + H2O <=> Thymine + Ammonia (R01411, EC 3.5.4.1). Catalysed by cytosine/creatinine deaminase: codA.
- Cob(I)alamin <=> Cobamide coenzyme. ATP + Cob(I)alamin <=> Triphosphate + Cobamide coenzyme (R01492, EC 2.5.1.17). Catalysed by cob(I)alamin adenosyltransferase: yvqK.
- Deoxycytidine <=> dCMP. dCMP + H2O <=> Deoxycytidine + Orthophosphate (R01664, EC 3.1.3.5). Catalysed by 5'-nucleotidase: ACR54_00383; 5'/3'-nucleotidase: surE; 5'-nucleotidase / UDP-sugar diphosphatase: ACR54_03869.
- Pyridoxal <=> Pyridoxine. Pyridoxine + NADP+ <=> Pyridoxal + NADPH + H+ (R01708, EC 1.1.1.65). Catalysed by pyridoxine 4-dehydrogenase: ACR54_02453.
- Pyridoxal <=> Pyridoxamine. Pyridoxamine + H2O + Oxygen <=> Pyridoxal + Ammonia + Hydrogen peroxide (R01710, EC 1.4.3.5). Catalysed by pyridoxamine 5'-phosphate oxidase: pdxH.
- Pyridoxal <=> Pyridoxine. Pyridoxine + Oxygen <=> Pyridoxal + Hydrogen peroxide (R01711, EC 1.4.3.5). Catalysed by pyridoxamine 5'-phosphate oxidase: pdxH.
- (R)-S-Lactoylglutathione <=> (R)-Lactate. (R)-S-Lactoylglutathione + H2O <=> Glutathione + (R)-Lactate (R01736, EC 3.1.2.6). Catalysed by hydroxyacylglutathione hydrolase: gloB_1 (ACR54_04018).
- 2-Keto-D-gluconic acid <=> D-Gluconic acid. D-Gluconic acid + FAD <=> 2-Keto-D-gluconic acid + FADH2 (R01741, EC 1.1.99.3). Catalysed by gluconate 2-dehydrogenase alpha chain: ACR54_02842; gluconate 2-dehydrogenase gamma chain: ACR54_02841; gluconate 2-dehydrogenase (acceptor) , cytochrome c subunit: adhB_1 (ACR54_02541).
- O-Acetyl-L-homoserine <=> L-Homoserine. Acetyl-CoA + L-Homoserine <=> CoA + O-Acetyl-L-homoserine (R01776, EC 2.3.1.31). Catalysed by homoserine O-acetyltransferase/O-succinyltransferase: metX.
- Quinate <=> 3-Dehydroquinate. Quinate + PQQ <=> PQQH2 + 3-Dehydroquinate (R01873, EC 1.1.5.8). Catalysed by quinate dehydrogenase (quinone): quiA_1.
- O-Acetyl-L-homoserine <=> L-Homocysteine. O-Acetyl-L-homoserine + Thiosulfate + Thioredoxin + H+ <=> L-Homocysteine + Sulfite + Thioredoxin disulfide + Acetate (R02026). Catalysed by O-acetylhomoserine (thiol)-lyase: mdeA_1, mdeA_2.
- Imidazole-4-acetaldehyde <=> Imidazole-4-acetate. Imidazole-4-acetaldehyde + NAD+ + H2O <=> Imidazole-4-acetate + NADH + H+ (R04065, EC 1.2.1.3). Catalysed by aldehyde dehydrogenase (NAD+): betB_1, puuC_2, puuC_4.
- (S)-Lactaldehyde <=> Methylglyoxal. (S)-Lactaldehyde + NAD+ <=> Methylglyoxal + NADH + H+ (R10715, EC 1.1.1.6). Catalysed by glycerol dehydrogenase: gldA.
- Nicotinamide-beta-riboside <=> Nicotinamide D-ribonucleotide. Nicotinamide D-ribonucleotide + H2O <=> Nicotinamide-beta-riboside + Orthophosphate (R02323, EC 3.1.3.5). Catalysed by 5'-nucleotidase: ACR54_00383; 5'/3'-nucleotidase: surE; 5'-nucleotidase / UDP-sugar diphosphatase: ACR54_03869.
- Nicotinamide D-ribonucleotide <=> NAD+. NAD+ + H2O <=> AMP + Nicotinamide D-ribonucleotide (R00103, EC 3.6.1.22). Catalysed by NAD+ diphosphatase: nudC.
- Nicotinamide D-ribonucleotide <=> NAD+. ATP + Nicotinamide D-ribonucleotide <=> Diphosphate + NAD+ (R00137, EC 2.7.7.18). Catalysed by nicotinate-nucleotide adenylyltransferase: nadD.
- Nicotinamide D-ribonucleotide <=> Nicotinate D-ribonucleotide. Nicotinamide D-ribonucleotide + H2O <=> Nicotinate D-ribonucleotide + Ammonia (R02322, EC 3.5.1.42). Catalysed by nicotinamide-nucleotide amidase: pncC (ACR54_00794).
- 2,4-Diketo-3-deoxy-L-fuconate <=> (S)-Lactate. 2,4-Diketo-3-deoxy-L-fuconate + H2O <=> (S)-Lactate + Pyruvate (R10691, EC 3.7.1.26). Catalysed by 2,4-didehydro-3-deoxy-L-rhamnonate hydrolase: ACR54_00761.
- Deoxyuridine <=> dUMP. dUMP + H2O <=> Deoxyuridine + Orthophosphate (R02102, EC 3.1.3.5). Catalysed by 5'-nucleotidase: ACR54_00383; 5'/3'-nucleotidase: surE; 5'-nucleotidase / UDP-sugar diphosphatase: ACR54_03869.
- Deoxyuridine <=> Uracil. Deoxyuridine + Orthophosphate <=> Uracil + 2-Deoxy-D-ribose 1-phosphate (R02484, EC 2.4.2.4). Catalysed by thymidine phosphorylase: pdp.
- (R)-Lactaldehyde <=> Methylglyoxal. (R)-Lactaldehyde + NAD+ <=> Methylglyoxal + NADH + H+ (R02527, EC 1.1.1.79). Catalysed by glyoxylate/hydroxypyruvate reductase: ghrA_1, ghrA_2, ghrA_3.
- (R)-S-Lactoylglutathione <=> Methylglyoxal. (R)-S-Lactoylglutathione <=> Glutathione + Methylglyoxal (R02530, EC 4.4.1.5). Catalysed by lactoylglutathione lyase: gloA (ACR54_03847).
- beta-D-Fructose 6-phosphate <=> alpha-D-Glucose 6-phosphate. alpha-D-Glucose 6-phosphate <=> beta-D-Fructose 6-phosphate (R02740, EC 5.3.1.9). Catalysed by glucose-6-phosphate isomerase: pgi.
- 3-Oxoacyl-[acyl-carrier protein] <=> (3R)-3-Hydroxyacyl-[acyl-carrier protein]. (3R)-3-Hydroxyacyl-[acyl-carrier protein] + NADP+ <=> 3-Oxoacyl-[acyl-carrier protein] + NADPH + H+ (R02767, EC 1.1.1.100). Catalysed by 3-oxoacyl-[acyl-carrier protein] reductase: fabG_1, fabG_2, bdcA, fabG_4, fabG_5, fabG_7, fabG_9, fabG_12, fabG_15, tsaC1_1, fabG_16, fabG_17, tsaC1_3, fabG_21.
- (3R)-3-Hydroxyacyl-[acyl-carrier protein] <=> trans-2,3-Dehydroacyl-[acyl-carrier protein]. (3R)-3-Hydroxyacyl-[acyl-carrier protein] <=> trans-2,3-Dehydroacyl-[acyl-carrier protein] + H2O (R10208, EC 4.2.1.59). Catalysed by 3-hydroxyacyl-[acyl-carrier-protein] dehydratase: fabZ.
- UDP-N-acetylmuramoyl-L-alanine <=> UDP-N-acetylmuramoyl-L-alanyl-D-glutamate. ATP + UDP-N-acetylmuramoyl-L-alanine + D-Glutamate <=> ADP + Orthophosphate + UDP-N-acetylmuramoyl-L-alanyl-D-glutamate (R02783, EC 6.3.2.9). Catalysed by UDP-N-acetylmuramoylalanine--D-glutamate ligase: murD (ACR54_03943).
- UDPMurNAc(oyl-L-Ala-D-gamma-Glu-L-Lys-D-Ala-D-Ala) <=> MurAc(oyl-L-Ala-D-gamma-Glu-L-Lys-D-Ala-D-Ala)-diphospho-undecaprenol. UDPMurNAc(oyl-L-Ala-D-gamma-Glu-L-Lys-D-Ala-D-Ala) + di-trans,poly-cis-Undecaprenyl phosphate <=> UMP + MurAc(oyl-L-Ala-D-gamma-Glu-L-Lys-D-Ala-D-Ala)-diphospho-undecaprenol (R05629, EC 2.7.8.13). Catalysed by phospho-N-acetylmuramoyl-pentapeptide-transferase: mraY.
- MurAc(oyl-L-Ala-D-gamma-Glu-L-Lys-D-Ala-D-Ala)-diphospho-undecaprenol <=> Undecaprenyl-diphospho-N-acetylmuramoyl-(N-acetylglucosamine)-L-alanyl-gamma-D-glutamyl-L-lysyl-D-alanyl-D-alanine. MurAc(oyl-L-Ala-D-gamma-Glu-L-Lys-D-Ala-D-Ala)-diphospho-undecaprenol + UDP-N-acetyl-alpha-D-glucosamine <=> Undecaprenyl-diphospho-N-acetylmuramoyl-(N-acetylglucosamine)-L-alanyl-gamma-D-glutamyl-L-lysyl-D-alanyl-D-alanine + UDP (R05662, EC 2.4.1.227). Catalysed by UDP-N-acetylglucosamine--N-acetylmuramyl-(pentapeptide) pyrophosphoryl-undecaprenol N-acetylglucosamine transferase: murG.
- XTP <=> Xanthosine 5'-phosphate. XTP + H2O <=> Xanthosine 5'-phosphate + Diphosphate (R02720, EC 3.6.1.66). Catalysed by XTP/dITP diphosphohydrolase: rdgB.
- Pantetheine <=> Pantetheine 4'-phosphate. ATP + Pantetheine <=> ADP + Pantetheine 4'-phosphate (R02971, EC 2.7.1.33). Catalysed by type III pantothenate kinase: coaX.
- 3-Mercaptolactate <=> Mercaptopyruvate. 3-Mercaptolactate + NAD+ <=> Mercaptopyruvate + NADH + H+ (R03104, EC 1.1.1.27). Catalysed by L-lactate dehydrogenase: ldh.
- UDP-N-acetylmuramoyl-L-alanine <=> UDP-N-acetylmuramate. ATP + UDP-N-acetylmuramate + L-Alanine <=> ADP + Orthophosphate + UDP-N-acetylmuramoyl-L-alanine (R03193, EC 6.3.2.8). Catalysed by UDP-N-acetylmuramate--alanine ligase: murC (ACR54_03940).
- 4-Trimethylammoniobutanal <=> 4-Trimethylammoniobutanoate. 4-Trimethylammoniobutanal + NAD+ + H2O <=> 4-Trimethylammoniobutanoate + NADH + H+ (R03283, EC 1.2.1.3). Catalysed by aldehyde dehydrogenase (NAD+): betB_1, puuC_2, puuC_4.
- 2-Carboxy-2,5-dihydro-5-oxofuran-2-acetate <=> 3-Carboxy-cis,cis-muconate (R03307, EC 5.5.1.2). Catalysed by 3-carboxy-cis,cis-muconate cycloisomerase: pcaB (ACR54_00867).
- 3-Carboxy-cis,cis-muconate <=> 3,4-Dihydroxybenzoate. 3,4-Dihydroxybenzoate + Oxygen <=> 3-Carboxy-cis,cis-muconate (R01631, EC 1.13.11.3). Catalysed by protocatechuate 3,4-dioxygenase, alpha subunit: pcaG (ACR54_00868); protocatechuate 3,4-dioxygenase, beta subunit: pcaH (ACR54_00869).
- 2-Carboxy-2,5-dihydro-5-oxofuran-2-acetate <=> 2-Oxo-2,3-dihydrofuran-5-acetate. 2-Carboxy-2,5-dihydro-5-oxofuran-2-acetate <=> 2-Oxo-2,3-dihydrofuran-5-acetate + CO2 (R03470, EC 4.1.1.44). Catalysed by 4-carboxymuconolactone decarboxylase: ACR54_00585, ACR54_00656, ACR54_00866.
- 3'-AMP <=> Adenosine. 3'-AMP + H2O <=> Adenosine + Orthophosphate (R01562, EC 3.1.3.6). Catalysed by 5'/3'-nucleotidase: surE.
- 3'-UMP <=> Uridine. 3'-UMP + H2O <=> Uridine + Orthophosphate (R01877, EC 3.1.3.6). Catalysed by 5'/3'-nucleotidase: surE.
- Carbamate <=> Carbamoyl phosphate. ATP + Carbamate <=> ADP + Carbamoyl phosphate (R01395, EC 6.3.5.5). Catalysed by carbamoyl-phosphate synthase large subunit: carB; carbamoyl-phosphate synthase small subunit: carA.
- Hydrogen selenide <=> Selenophosphoric acid. ATP + Hydrogen selenide + H2O <=> AMP + Selenophosphoric acid + Orthophosphate (R03595, EC 2.7.9.3). Catalysed by selenide, water dikinase: selD (ACR54_04354).
- Selenophosphoric acid <=> L-Selenocysteinyl-tRNA(Sec). L-Seryl-tRNA(Sec) + Selenophosphoric acid <=> L-Selenocysteinyl-tRNA(Sec) + Orthophosphate (R08219, EC 2.9.1.1). Catalysed by L-seryl-tRNA(Ser) seleniumtransferase: selA (ACR54_04357).
- Glutaminyl-tRNA <=> L-Glutamine. ATP + L-Glutamine + tRNA(Gln) <=> AMP + Diphosphate + Glutaminyl-tRNA (R03652, EC 6.1.1.18). Catalysed by glutaminyl-tRNA synthetase: glnS (ACR54_00938).
- Glutaminyl-tRNA <=> L-Glutamyl-tRNA(Gln). Glutaminyl-tRNA + L-Glutamate + Orthophosphate + ADP <=> L-Glutamyl-tRNA(Gln) + L-Glutamine + ATP + H2O (R03905, EC 6.3.5.7). Catalysed by aspartyl-tRNA(Asn)/glutamyl-tRNA(Gln) amidotransferase subunit A: gatA_1 (ACR54_00339), gatA_3 (ACR54_02361), gatA_5 (ACR54_04280), atzE_4 (ACR54_04514); aspartyl-tRNA(Asn)/glutamyl-tRNA(Gln) amidotransferase subunit B: gatB (ACR54_04281); aspartyl-tRNA(Asn)/glutamyl-tRNA(Gln) amidotransferase subunit C: gatC (ACR54_04279).
- 3'-CMP <=> Cytidine. 3'-CMP + H2O <=> Cytidine + Orthophosphate (R02370, EC 3.1.3.6). Catalysed by 5'/3'-nucleotidase: surE.
- Chloranil <=> Tetrachlorohydroquinone. Tetrachlorohydroquinone + NAD+ <=> Chloranil + NADH + H+ (R11585, EC 1.1.1.404). Catalysed by tetrachlorobenzoquinone reductase: pobB (ACR54_03867).
- 2-Hydroxyglutarate <=> 2-Hydroxyglutaryl-CoA. Acetyl-CoA + 2-Hydroxyglutarate <=> Acetate + 2-Hydroxyglutaryl-CoA (R04000, EC 2.8.3.12). Catalysed by glutaconate CoA-transferase, subunit A: catI (ACR54_04601); glutaconate CoA-transferase, subunit B: catJ (ACR54_04600).
- 3-Hydroxyisovaleryl-CoA <=> 3-Methylcrotonyl-CoA. 3-Hydroxyisovaleryl-CoA <=> 3-Methylcrotonyl-CoA + H2O (R04137, EC 4.2.1.17). Catalysed by enoyl-CoA hydratase: echA8_10; 3-hydroxyacyl-CoA dehydrogenase / enoyl-CoA hydratase / 3-hydroxybutyryl-CoA epimerase: fadJ_1, fadJ_2.
- (2S,3S)-3-Hydroxy-2-methylbutanoyl-CoA <=> 2-Methylacetoacetyl-CoA. (2S,3S)-3-Hydroxy-2-methylbutanoyl-CoA + NAD+ <=> 2-Methylacetoacetyl-CoA + NADH + H+ (R04203, EC 1.1.1.35). Catalysed by 3-hydroxyacyl-CoA dehydrogenase / enoyl-CoA hydratase / 3-hydroxybutyryl-CoA epimerase: fadJ_1, fadJ_2.
- (2S,3S)-3-Hydroxy-2-methylbutanoyl-CoA <=> 2-Methylbut-2-enoyl-CoA. (2S,3S)-3-Hydroxy-2-methylbutanoyl-CoA <=> 2-Methylbut-2-enoyl-CoA + H2O (R04204, EC 4.2.1.17). Catalysed by enoyl-CoA hydratase: echA8_10; 3-hydroxyacyl-CoA dehydrogenase / enoyl-CoA hydratase / 3-hydroxybutyryl-CoA epimerase: fadJ_1, fadJ_2.
- 2-Methylbut-2-enoyl-CoA <=> (S)-2-Methylbutanoyl-CoA. (S)-2-Methylbutanoyl-CoA + Acceptor <=> 2-Methylbut-2-enoyl-CoA + Reduced acceptor (R03172, EC 1.3.8.7). Catalysed by acyl-CoA dehydrogenase: mmgC_1, bbsG, ACR54_01620, mmgC_5, mmgC_6, ACR54_02648, ACR54_03707, acdA_5.
- 2-Pyrone-4,6-dicarboxylate <=> (1E)-4-Oxobut-1-ene-1,2,4-tricarboxylate. 2-Pyrone-4,6-dicarboxylate + H2O <=> (1E)-4-Oxobut-1-ene-1,2,4-tricarboxylate (R04277, EC 3.1.1.57). Catalysed by 2-pyrone-4,6-dicarboxylate lactonase: ACR54_02168, ligI_2 (ACR54_03619).
- (1E)-4-Oxobut-1-ene-1,2,4-tricarboxylate <=> (1E,3E)-4-Hydroxybuta-1,3-diene-1,2,4-tricarboxylate (R07839, EC 5.3.2.8). Catalysed by 4-oxalomesaconate tautomerase: galD (ACR54_03617).
- O-1-Alk-1-enyl-2-acyl-sn-glycero-3-phosphoethanolamine <=> 1-Alkenyl-2-acylglycerol. O-1-Alk-1-enyl-2-acyl-sn-glycero-3-phosphoethanolamine + H2O <=> 1-Alkenyl-2-acylglycerol + Ethanolamine phosphate (R07381, EC 3.1.4.3). Catalysed by phospholipase C: plcN_1, plcN_2.
- 4-Carboxy-4-hydroxy-2-oxoadipate <=> (1E)-4-Oxobut-1-ene-1,2,4-tricarboxylate. 4-Carboxy-4-hydroxy-2-oxoadipate <=> (1E)-4-Oxobut-1-ene-1,2,4-tricarboxylate + H2O (R04478, EC 4.2.1.83). Catalysed by 4-oxalmesaconate hydratase: ACR54_03616.
- 3-(3-Hydroxyphenyl)propanoic acid <=> 3-(2,3-Dihydroxyphenyl)propanoate. 3-(3-Hydroxyphenyl)propanoic acid + Oxygen + NADH + H+ <=> 3-(2,3-Dihydroxyphenyl)propanoate + H2O + NAD+ (R06786, EC 1.14.13.127). Catalysed by 3-(3-hydroxy-phenyl)propionate hydroxylase: mhpA_1, mhpA_2, mhpA_3.
- Phenylpropanoate <=> cis-3-(Carboxy-ethyl)-3,5-cyclo-hexadiene-1,2-diol. Phenylpropanoate + Oxygen + NADH + H+ <=> cis-3-(Carboxy-ethyl)-3,5-cyclo-hexadiene-1,2-diol + NAD+ (R06782, EC 1.14.12.19). Catalysed by 3-phenylpropionate/trans-cinnamate dioxygenase ferredoxin reductase component: camA, andAa, thcD.
- 5-Hydroxyindoleacetaldehyde <=> 5-Hydroxyindoleacetate. 5-Hydroxyindoleacetaldehyde + NAD+ + H2O <=> 5-Hydroxyindoleacetate + H+ + NADH (R04903, EC 1.2.1.3). Catalysed by aldehyde dehydrogenase (NAD+): betB_1, puuC_2, puuC_4.
- L-Selenocystathionine <=> Selenohomocysteine. L-Selenocystathionine + H2O <=> Selenohomocysteine + Ammonia + Pyruvate (R04941, EC 4.4.1.13). Catalysed by cysteine-S-conjugate beta-lyase: metC_1, metC_2.
- Selenohomocysteine <=> L-Selenomethionine. Selenohomocysteine + 5-Methyltetrahydropteroyltri-L-glutamate <=> L-Selenomethionine + Tetrahydropteroyltri-L-glutamate (R09365, EC 2.1.1.13, 2.1.1.14). Catalysed by 5-methyltetrahydrofolate--homocysteine methyltransferase: metH; 5-methyltetrahydropteroyltriglutamate--homocysteine methyltransferase: metE_1, metE_2.
- L-Selenomethionine <=> Selenomethionyl-tRNA(Met). ATP + L-Selenomethionine + tRNA(Met) <=> AMP + Diphosphate + Selenomethionyl-tRNA(Met) (R04773, EC 6.1.1.10). Catalysed by methionyl-tRNA synthetase: metG (ACR54_00677).
- Guanosine 3'-phosphate <=> Guanosine. Guanosine 3'-phosphate + H2O <=> Guanosine + Orthophosphate (R02148, EC 3.1.3.6). Catalysed by 5'/3'-nucleotidase: surE.
- trans-3-Chloroacrylic acid <=> trans-3-Chloroallyl aldehyde. trans-3-Chloroallyl aldehyde + H2O <=> trans-3-Chloroacrylic acid + 2 H+ (R05237, EC 1.2.1.3). Catalysed by aldehyde dehydrogenase (NAD+): betB_1, puuC_2, puuC_4.
- trans-3-Chloroallyl aldehyde <=> trans-3-Chloro-2-propene-1-ol. trans-3-Chloro-2-propene-1-ol + NAD+ <=> trans-3-Chloroallyl aldehyde + NADH + H+ (R05233, EC 1.1.1.1). Catalysed by S-(hydroxymethyl)glutathione dehydrogenase / alcohol dehydrogenase: flhA_2; alcohol dehydrogenase, propanol-preferring: adh, adhT.
- cis-3-Chloroacrylic acid <=> cis-3-Chloroallyl aldehyde. cis-3-Chloroallyl aldehyde + H2O <=> cis-3-Chloroacrylic acid + 2 H+ (R05238, EC 1.2.1.3). Catalysed by aldehyde dehydrogenase (NAD+): betB_1, puuC_2, puuC_4.
- cis-3-Chloroallyl aldehyde <=> cis-3-Chloro-2-propene-1-ol. cis-3-Chloro-2-propene-1-ol + NAD+ <=> cis-3-Chloroallyl aldehyde + NADH + H+ (R05234, EC 1.1.1.1). Catalysed by S-(hydroxymethyl)glutathione dehydrogenase / alcohol dehydrogenase: flhA_2; alcohol dehydrogenase, propanol-preferring: adh, adhT.
- Chloroacetic acid <=> Chloroacetaldehyde. Chloroacetaldehyde + NAD+ + H2O <=> Chloroacetic acid + NADH + H+ (R05286, EC 1.2.1.3). Catalysed by aldehyde dehydrogenase (NAD+): betB_1, puuC_2, puuC_4.
- Chloroacetic acid <=> Glycolate. Chloroacetic acid + H2O <=> Glycolate + Hydrochloric acid (R05287, EC 3.8.1.2, 3.8.1.3). Catalysed by 2-haloacid dehalogenase: hdl_IVa (ACR54_01093); haloacetate dehalogenase: ACR54_00186.
- Adipyl-CoA <=> 5-Carboxy-2-pentenoyl-CoA. Adipyl-CoA + FAD <=> 5-Carboxy-2-pentenoyl-CoA + FADH2 (R06943, EC 1.3.99.-). Catalysed by acyl-CoA dehydrogenase: mmgC_11 (ACR54_04303).
- cis-2-Chloro-4-carboxymethylenebut-2-en-1,4-olide <=> 2-Chloromaleylacetate. cis-2-Chloro-4-carboxymethylenebut-2-en-1,4-olide + H2O <=> 2-Chloromaleylacetate (R05511, EC 3.1.1.45). Catalysed by carboxymethylenebutenolidase: clcD_1, clcD_2.
- 1-Carboxybiuret <=> Urea-1,3-dicarboxylate. 1-Carboxybiuret + H2O <=> Urea-1,3-dicarboxylate + Ammonia (R12333, EC 3.5.1.131). Catalysed by 1-carboxybiuret hydrolase: atzE_1 (ACR54_01203).
- L-Allothreonine <=> Glycine. L-Allothreonine <=> Glycine + Acetaldehyde (R06171, EC 4.1.2.48). Catalysed by threonine aldolase: ltaE.
- (R,R)-Tartaric acid <=> 2-Hydroxy-3-oxosuccinate. (R,R)-Tartaric acid + NAD+ <=> 2-Hydroxy-3-oxosuccinate + NADH + H+ (R06180, EC 1.1.1.93). Catalysed by tartrate dehydrogenase/decarboxylase / D-malate dehydrogenase: dmlA, ACR54_03778.
- 4'-Hydroxyacetophenone <=> 4-Hydroxyphenyl acetate. 4'-Hydroxyacetophenone + NADPH + H+ + Oxygen <=> 4-Hydroxyphenyl acetate + NADP+ + H2O (R06892, EC 1.14.13.84). Catalysed by 4-hydroxyacetophenone monooxygenase: hapE_3 (ACR54_00614).
- (R)-Lipoate <=> Lipoyl-AMP. ATP + (R)-Lipoate <=> Diphosphate + Lipoyl-AMP (R07770, EC 6.3.1.20). Catalysed by lipoate---protein ligase: lipM, lplA.
- 3-Fluoro-cis,cis-muconate <=> 4-Fluoromuconolactone (R08116, EC 5.5.1.1). Catalysed by muconate cycloisomerase: catB.
- 4-Fluoromuconolactone <=> 2-Maleylacetate. 4-Fluoromuconolactone + H2O <=> 2-Maleylacetate + Hydrofluoric acid (R08121, EC 3.1.1.45). Catalysed by carboxymethylenebutenolidase: clcD_1, clcD_2.
- Biotin sulfoxide <=> Biotin. Biotin sulfoxide + NADPH + H+ <=> Biotin + NADP+ + H2O (R10127, EC 1.-.-.-). Catalysed by biotin/methionine sulfoxide reductase: dmsA (ACR54_04602).
- Propane-1,2-diol <=> Hydroxyacetone. Propane-1,2-diol + NAD+ <=> Hydroxyacetone + NADH + H+ (R10717, EC 1.1.1.6). Catalysed by glycerol dehydrogenase: gldA.
- (S)-2-Aminobutanoate <=> 2-Oxobutanoate. (S)-2-Aminobutanoate + 2-Oxoglutarate <=> 2-Oxobutanoate + L-Glutamate (R10991, EC 2.6.1.42). Catalysed by branched-chain amino acid aminotransferase: ilvE_1, ilvE_2, ilvE_3.
- (S)-2-Aminobutanoate <=> gamma-L-Glutamyl-L-2-aminobutyrate. ATP + L-Glutamate + (S)-2-Aminobutanoate <=> ADP + Orthophosphate + gamma-L-Glutamyl-L-2-aminobutyrate (R10993, EC 6.3.2.2). Catalysed by glutamate---cysteine ligase: gshA.
- gamma-L-Glutamyl-L-2-aminobutyrate <=> Ophthalmate. ATP + gamma-L-Glutamyl-L-2-aminobutyrate + Glycine <=> ADP + Orthophosphate + Ophthalmate (R10994, EC 6.3.2.3). Catalysed by glutathione synthase: gshB.
- (R)-Lipoate <=> Enzyme N6-(lipoyl)lysine. ATP + (R)-Lipoate + [Lipoyl-carrier protein]-L-lysine <=> Protein N6-(lipoyl)lysine + AMP + Diphosphate (R11143, EC 6.3.1.20). Catalysed by lipoate---protein ligase: lipM, lplA.
- H. pylori KDO2-lipid IVA <=> Stearoyl-KDO2-lipid IVA. Octadecanoyl-[acyl-carrier protein] + H. pylori KDO2-lipid IVA <=> Stearoyl-KDO2-lipid IVA + Acyl-carrier protein (R12193, EC 2.3.1.-). Catalysed by Kdo2-lipid IVA lauroyltransferase/acyltransferase: htrB_1, htrB_2.
- Acyl-[acyl-carrier protein] <=> Acyl phosphate. Acyl-[acyl-carrier protein] + Orthophosphate <=> Acyl phosphate + Acyl-carrier protein (R12240, EC 2.3.1.274). Catalysed by phosphate acyltransferase: plsX (ACR54_03302).
- (R)-Lipoate <=> Lipoylprotein. ATP + (R)-Lipoate + Glycine cleavage system H <=> Lipoylprotein + AMP + Diphosphate (R12433, EC 6.3.1.20). Catalysed by lipoate---protein ligase: lipM, lplA.
- Dihydrolipoate <=> Dihydrolipoyl-AMP. ATP + Dihydrolipoate <=> Dihydrolipoyl-AMP + Diphosphate (R12434). Catalysed by lipoate---protein ligase: lipM, lplA.
- 2-Aminoethylphosphonate <=> Phosphonoacetaldehyde. 2-Aminoethylphosphonate + Oxygen + H2O <=> Phosphonoacetaldehyde + Ammonia + Hydrogen peroxide (R13389, EC 1.5.3.27). Catalysed by 2-(methylaminoethyl)phosphonate oxidase: ACR54_03227.
- Acyl-[acyl-carrier protein] + Malonyl-[acyl-carrier protein] <=> 3-Oxoacyl-[acyl-carrier protein] + CO2 + Acyl-carrier protein (R02768, EC 2.3.1.179). Catalysed by 3-oxoacyl-[acyl-carrier-protein] synthase II: fabF.

[Other genes on the map]
- ACR54_01415: hypothetical protein [K00404; EC 7.1.1.9]
- ACR54_03749: hypothetical protein [K00404; EC 7.1.1.9]
- ACR54_01416: Cytochrome C oxidase, mono-heme subunit/FixO [K00405]
- ACR54_03750: Cytochrome C oxidase, mono-heme subunit/FixO [K00405]
- ccoP (ACR54_01418): Cbb3-type cytochrome c oxidase subunit CcoP [K00406]
- ACR54_01417: Cbb3-type cytochrome oxidase component FixQ [K00407]
- petA (ACR54_04507): Ubiquinol-cytochrome c reductase iron-sulfur subunit [K00411; EC 7.1.1.8]
- fbcH (ACR54_04508): Cytochrome b/c1 [K00412]
- petC_2 (ACR54_04509): Cytochrome c1 precursor [K00413]
- cydX (ACR54_04245): Cytochrome bd ubiquinol oxidase subunit X [K00424; EC 7.1.1.7]
- ACR54_01913: Fatty acid desaturase [K00507; EC 1.14.19.1]
- atpB (ACR54_04329): ATP synthase subunit a [K02108]
- atpF (ACR54_04327): ATP synthase subunit b [K02109]
- atpE (ACR54_04328): ATP synthase subunit c [K02110]
- atpA (ACR54_04325): ATP synthase subunit alpha [K02111; EC 7.1.2.2, 7.2.2.1]
- atpD (ACR54_04323): ATP synthase subunit beta [K02112; EC 7.1.2.2, 7.2.2.1]
- atpH (ACR54_04326): ATP synthase subunit delta [K02113]
- atpC (ACR54_04322): ATP synthase epsilon chain [K02114]
- atpG (ACR54_04324): ATP synthase gamma chain [K02115]
- ctaD (ACR54_04467): Cytochrome c oxidase subunit 1 [K02274; EC 7.1.1.9]
- ctaC (ACR54_04468): Cytochrome c oxidase subunit 2 precursor [K02275; EC 7.1.1.9]
- ctaE (ACR54_04464): Cytochrome c oxidase subunit 3 [K02276; EC 7.1.1.9]
- cyoC_1 (ACR54_01287): Cytochrome bo(3) ubiquinol oxidase subunit 3 [K02299]
- cyoC_2 (ACR54_03494): Cytochrome bo(3) ubiquinol oxidase subunit 3 [K02299]
- cyoD_1 (ACR54_01288): Cytochrome bo(3) ubiquinol oxidase subunit 4 [K02300]
- cyoD_2 (ACR54_03495): Cytochrome bo(3) ubiquinol oxidase subunit 4 [K02300]
- rfaC (ACR54_00147): Lipopolysaccharide heptosyltransferase 1 [K02841; EC 2.4.99.23]
- rfaF (ACR54_02994): ADP-heptose--LPS heptosyltransferase 2 [K02843; EC 2.4.99.24]
- ACR54_00142: O-Antigen ligase [K02847; EC 2.4.99.26]
- penA (ACR54_03946): Penicillin-binding protein 2 [K03587; EC 3.4.16.4]
- pbpG_2 (ACR54_04124): Penicillin-binding protein 2D [K03814; EC 2.4.99.28]
- ndh (ACR54_00796): NADH dehydrogenase [K03885; EC 1.6.5.9]
- mrcA_1 (ACR54_00080): Penicillin-binding protein 1A [K05366; EC 2.4.99.28, 3.4.16.4]
- mrcA_2 (ACR54_02776): Penicillin-binding protein 1A [K05366; EC 2.4.99.28, 3.4.16.4]
